Phosphatidylcholine Biosynthesis PC(24:0/14:1(9Z)) (SMP0166773)

Organism: Rattus norvegicus
Category: Metabolite Pathway / Metabolic

Reactions among these elements:
1. Ethanolamine + Adenosine triphosphate => O-Phosphoethanolamine + Adenosine diphosphate + Hydrogen Ion; catalyst: Choline/ethanolamine kinase (Chka)
2. Cytidine triphosphate + O-Phosphoethanolamine => Pyrophosphate + CDP-ethanolamine; catalyst: Ethanolamine-phosphate cytidylyltransferase (Pcyt2)
3. CDP-ethanolamine + DG(24:0/14:1(9Z)/0:0) => Cytidine monophosphate + PE(24:0/14:1(9Z)); catalyst: Choline/ethanolaminephosphotransferase
4. S-Adenosylmethionine + PE(24:0/14:1(9Z)) => S-Adenosylhomocysteine + PE-NMe(24:0/14:1(9Z)); catalyst: Phosphatidylethanolamine N-methyltransferase
5. PE-NMe(24:0/14:1(9Z)) + S-Adenosylmethionine => PE-NMe2(24:0/14:1(9Z)) + S-Adenosylhomocysteine; catalyst: Phosphatidylethanolamine N-methyltransferase
6. S-Adenosylmethionine + PE-NMe2(24:0/14:1(9Z)) => S-Adenosylhomocysteine + PC(24:0/14:1(9Z)); catalyst: Phosphatidylethanolamine N-methyltransferase
7. Choline + Adenosine triphosphate => Phosphorylcholine + Adenosine diphosphate; catalyst: Choline/ethanolamine kinase (Chka)
8. Phosphorylcholine + Cytidine triphosphate + Hydrogen Ion => CDP-Choline + Pyrophosphate; catalyst: Choline-phosphate cytidylyltransferase (Pcyt1a)
9. CDP-Choline + DG(24:0/14:1(9Z)/0:0) => Cytidine monophosphate + Hydrogen Ion + PC(24:0/14:1(9Z)); catalyst: Choline/ethanolaminephosphotransferase
10. Phosphorylcholine => CDP-Choline; catalyst: Choline-phosphate cytidylyltransferase A (Pcyt2)
11. PS(24:0/14:1(9Z)) => PE(24:0/14:1(9Z)) + Carbon dioxide; catalyst: Phosphatidylserine decarboxylase

Proteins:
Ethanolamine-phosphate cytidylyltransferase (Pcyt2, Q6AZ30); Ethanolamine-phosphate cytidylyltransferase (Pcyt2, O88637); Phosphatidylethanolamine N-methyltransferase (Pemt, Q08388); Phosphatidylethanolamine N-methyltransferase (Pemt, Q5BK89); Choline-phosphate cytidylyltransferase; Choline/ethanolamine kinase; Choline/EthanolaminePhosphoTransferase

Genes in the diagram:
Pcyt1b, Etnk2, Selenoi, Pisd

Metabolites:
Adenosine diphosphate; Adenosine triphosphate; Carbon dioxide; CDP-Choline; CDP-ethanolamine; Choline; Cytidine monophosphate; Cytidine triphosphate; DG(24:0/14:1(9Z)/0:0); Ethanolamine; Hydrogen Ion; O-Phosphoethanolamine; PC(24:0/14:1(9Z)); PE(24:0/14:1(9Z)); PE-NMe(24:0/14:1(9Z)); PE-NMe2(24:0/14:1(9Z)); Phosphorylcholine; PS(24:0/14:1(9Z)); Pyrophosphate; S-Adenosylhomocysteine; S-Adenosylmethionine

Description:
Phosphatidylcholines (PC) are a class of phospholipids that incorporate a phosphocholine headgroup into a diacylglycerol backbone. They are the most abundant phospholipid in eukaryotic cell membranes and has both structural and signalling roles. In eukaryotes, there exist two phosphatidylcholine biosynthesis pathways: the Kennedy pathway and the methylation pathway. The Kennedy pathway begins with the direct phosphorylation of free choline into phosphocholine followed by conversion into CDP-choline and subsequently phosphatidylcholine. It is the major synthesis route in animals. The methylation pathway involves the 3 successive methylations of phosphatidylethanolamine to form phosphatidylcholine. The first reaction of the Kennedy pathway involves the cytosol-localized enzyme choline/ethanolamine kinase catalyzing the conversion of choline into phosphocholine. Second, choline-phosphate cytidylyltransferase, localized to the endoplasmic reticulum membrane, catalyzes the conversion of phosphocholine to CDP-choline. Last, choline/ethanolaminephosphotransferase catalyzes phosphatidylcholine biosynthesis from CDP-choline. It requires either magnesium or manganese ions as cofactors. A parallel Kennedy pathway forms phosphatidylethanolamine from ethanolamine - the only difference being a different enzyme, ethanolamine-phosphate cytidylyltransferase, catalyzing the second step. Phosphatidylethanolamine is also synthesized from phosphatidylserine in the mitochondrial membrane by phosphatidylserine decarboxylase. Phosphatidylethanolamine funnels into the methylation pathway in which phosphatidylethanolamine N-methyltransferase (PEMT) then catalyzes three sequential N-methylation steps to convert phosphatidylethanolamine to phosphatidylcholine. PEMT uses S-adenosyl-L-methionine as a methyl donor.

References:
PMID 10493918, PMID 15489334, PMID 22673903, PMID 15057822, PMID 15632090